Cardiolipin Biosynthesis CL(a-13:0/17:0/17:0/i-22:0) (SMP0224219)

Organism: Homo sapiens
Category: Metabolite Pathway / Metabolic

Summary
Cardiolipin (CL) is an important component of the inner mitochondrial membrane where it constitutes about 20% of the total lipid composition. It is essential for the optimal function of numerous enzymes that are involved in mitochondrial energy metabolism (Wikipedia). Cardiolipin biosynthesis occurs mainly in the mitochondria, but there also exists an alternative synthesis route for CDP-diacylglycerol that takes place in the endoplasmic reticulum. This second route may supplement this pathway. All membrane-localized enzymes are coloured dark green in the image. First, dihydroxyacetone phosphate (or glycerone phosphate) from glycolysis is used by the cytosolic enzyme glycerol-3-phosphate dehydrogenase [NAD(+)] to synthesize sn-glycerol 3-phosphate. Second, the mitochondrial outer membrane enzyme glycerol-3-phosphate acyltransferase esterifies an acyl-group to the sn-1 position of sn-glycerol 3-phosphate to form 1-acyl-sn-glycerol 3-phosphate (lysophosphatidic acid or LPA). Third, the enzyme 1-acyl-sn-glycerol-3-phosphate acyltransferase converts LPA into phosphatidic acid (PA or 1,2-diacyl-sn-glycerol 3-phosphate) by esterifying an acyl-group to the sn-2 position of the glycerol backbone. PA is then transferred to the inner mitochondrial membrane to continue cardiolipin synthesis. Fourth, magnesium-dependent phosphatidate cytidylyltransferase catalyzes the conversion of PA into CDP-diacylglycerol. Fifth, CDP-diacylglycerol--glycerol-3-phosphate 3-phosphatidyltransferase synthesizes phosphatidylglycerophosphate (PGP). Sixth, phosphatidylglycerophosphatase and protein-tyrosine phosphatase dephosphorylates PGP to form phosphatidylglycerol (PG). Last, cardiolipin synthase catalyzes the synthesis of cardiolipin by transferring a phosphatidyl group from a second CDP-diacylglycerol to PG. It requires a divalent metal cation cofactor.

References
PMID 16678169, PMID 21173190, PMID 22409430, PMID 18238778, PMID 24549054, PMID 7772607, PMID 14702039, PMID 17974005